One subsystem of 1659.4 (emmamglass/Bacterial_Pathogens_GENRE_Database), a genome-scale metabolic model of Actinomyces israelii: 6 reactions and 10 genes.
The model file names no subsystems; reactions are grouped by the subsystem or pathway that their identifiers have in BiGG, VMH, KEGG or MetaCyc, so a group may be only a fragment of its pathway.
Identifiers like air:NCTC12972_00772 are KEGG genes, often of other species, which seem to stand in for this genome's matching genes.

1. Glyoxalase Ii, EC 3.1.2.6
   (R)-S-Lactoylglutathione + H2O <=> GSH + D-Lactate + H+  (cytosol)
   Genes: air:NCTC12972_00772 or phx:KGNDJEFE_00345 or haxi:HAALTHF_35130n

2. 'malic' enzyme, EC 1.1.1.38, 1.1.1.39
   NAD + L-Malate <=> NADH + CO2 + Pyruvate  (cytosol)
   Genes: air:NCTC12972_00398

3. Ppdk, EC 2.7.9.1
   ATP + Phosphate + Pyruvate => PPi + AMP + Phosphoenolpyruvate + 2 H+  (cytosol)
   Genes: air:NCTC12972_01553

4. NTP:pyruvate O2-phosphotransferase, EC 2.7.1.40
   NTP + Pyruvate <=> NDP + Phosphoenolpyruvate + H+  (cytosol)
   Genes: mlp:MLM_2537 or air:NCTC12972_00911

5. L-Lactate Dehydrogenase (Ferricytochrome), EC 1.1.2.3
   2 Cytochrome c3+ + L-Lactate <=> Pyruvate + 2 H+ + 2 Cytochrome c2+  (cytosol)
   Genes: air:NCTC12972_01531

6. Pyruvate Formate Lyase, EC 2.3.1.54
   CoA + Pyruvate <=> Acetyl-CoA + Formate  (cytosol)
   Genes: air:NCTC12972_00742 or air:NCTC12972_00741

Genes: air:NCTC12972_00772, phx:KGNDJEFE_00345, haxi:HAALTHF_35130n, air:NCTC12972_01553, mlp:MLM_2537, air:NCTC12972_00911, air:NCTC12972_00398, air:NCTC12972_01531, air:NCTC12972_00742, air:NCTC12972_00741

Subsystem: Pyruvate metabolism